# Biosynthesis of amino acids - Methylorubrum extorquens AM1
KEGG pathway mea01230
Organism: Methylorubrum extorquens AM1 (Prokaryotes > Bacteria > Alphaproteobacteria > Methylorubrum)
Genes are placed on KEGG's reference pathway by orthology. The organism may not use every step.
Class: Pathway map

This map presents a modular architecture of the biosynthesis pathways of twenty amino acids, which may be viewed as consisting of the core part and its extensions. The core part is the KEGG module for conversion of three-carbon compounds from glyceraldehyde-3P to pyruvate, together with the pathways around serine and glycine. This KEGG module is the most conserved one in the KEGG MODULE database and is found in almost all the completely sequenced genomes. The extensions are the pathways containing the reaction modules RM001, RM033, RM032, and RM002 for biosynthesis of branched-chain amino acids (left) and basic amino acids (bottom), and the pathways for biosynthesis of histidine and aromatic amino acids (top right). It is interesting to note that the so-called essential amino acids that cannot be synthesized in human and other organisms generally appear in these extensions. Furthermore, the bottom extension of basic amino acids appears to be most divergent containing multiple pathways for lysine biosynthesis and multiple gene sets for arginine biosynthesis.

[Valine/isoleucine biosynthesis, pyruvate => valine / 2-oxobutanoate => isoleucine (module M00019, complete in this genome)]
(1) Pyruvate => (S)-2-Acetolactate. (S)-2-Acetolactate + CO2 <=> 2 Pyruvate (R00226, EC 2.2.1.6). Catalysed by acetolactate synthase I/II/III large subunit: Mex_1p5051, ilvI (Mex_1p5321); acetolactate synthase I/III small subunit: ilvH (Mex_1p5323).
(2) (S)-2-Acetolactate <=> 3-Hydroxy-3-methyl-2-oxobutanoic acid (R05071, EC 1.1.1.86). Catalysed by ketol-acid reductoisomerase: ilvC (Mex_1p0175).
(3) 3-Hydroxy-3-methyl-2-oxobutanoic acid => (R)-2,3-Dihydroxy-3-methylbutanoate. (R)-2,3-Dihydroxy-3-methylbutanoate + NADP+ <=> 3-Hydroxy-3-methyl-2-oxobutanoic acid + NADPH + H+ (R04440, EC 1.1.1.86). Catalysed by ketol-acid reductoisomerase: ilvC.
* Alternative to steps 2-3: (S)-2-Acetolactate => (R)-2,3-Dihydroxy-3-methylbutanoate. (R)-2,3-Dihydroxy-3-methylbutanoate + NADP+ <=> (S)-2-Acetolactate + NADPH + H+ (R04439, EC 1.1.1.86). Catalysed by ketol-acid reductoisomerase: ilvC.
(4) (R)-2,3-Dihydroxy-3-methylbutanoate => 3-Methyl-2-oxobutanoic acid. (R)-2,3-Dihydroxy-3-methylbutanoate <=> 3-Methyl-2-oxobutanoic acid + H2O (R04441, EC 4.2.1.9). Catalysed by dihydroxy-acid dehydratase: Mex_1p1928, ilvD (Mex_1p2868).
(5) 3-Methyl-2-oxobutanoic acid <=> L-Valine. L-Valine + 2-Oxoglutarate <=> 3-Methyl-2-oxobutanoic acid + L-Glutamate (R01214, EC 2.6.1.42). Catalysed by branched-chain amino acid aminotransferase: Mex_1p2707, Mex_1p4282, Mex_1p5053.
(6) New starting compound: 2-Oxobutanoate => (S)-2-Aceto-2-hydroxybutanoate. Pyruvate + 2-Oxobutanoate <=> (S)-2-Aceto-2-hydroxybutanoate + CO2 (R08648, EC 2.2.1.6). Catalysed by acetolactate synthase I/II/III large subunit: Mex_1p5051, ilvI; acetolactate synthase I/III small subunit: ilvH.
(7) (S)-2-Aceto-2-hydroxybutanoate <=> (R)-3-Hydroxy-3-methyl-2-oxopentanoate (R05069, EC 1.1.1.86). Catalysed by ketol-acid reductoisomerase: ilvC.
(8) (R)-3-Hydroxy-3-methyl-2-oxopentanoate => (R)-2,3-Dihydroxy-3-methylpentanoate. (R)-2,3-Dihydroxy-3-methylpentanoate + NADP+ <=> (R)-3-Hydroxy-3-methyl-2-oxopentanoate + NADPH + H+ (R05068, EC 1.1.1.86). Catalysed by ketol-acid reductoisomerase: ilvC.
(9) (R)-2,3-Dihydroxy-3-methylpentanoate => (S)-3-Methyl-2-oxopentanoic acid. (R)-2,3-Dihydroxy-3-methylpentanoate <=> (S)-3-Methyl-2-oxopentanoic acid + H2O (R05070, EC 4.2.1.9). Catalysed by dihydroxy-acid dehydratase: Mex_1p1928, ilvD.
(10) (S)-3-Methyl-2-oxopentanoic acid <=> L-Isoleucine. L-Isoleucine + 2-Oxoglutarate <=> (S)-3-Methyl-2-oxopentanoic acid + L-Glutamate (R02199, EC 2.6.1.42). Catalysed by branched-chain amino acid aminotransferase: Mex_1p2707, Mex_1p4282, Mex_1p5053.

[Lysine biosynthesis, succinyl-DAP pathway, aspartate => lysine (module M00016, complete in this genome)]
(1) L-Aspartate => 4-Phospho-L-aspartate. ATP + L-Aspartate <=> ADP + 4-Phospho-L-aspartate (R00480, EC 2.7.2.4). Catalysed by aspartate kinase: ask (Mex_1p0732).
(2) 4-Phospho-L-aspartate => L-Aspartate 4-semialdehyde. L-Aspartate 4-semialdehyde + Orthophosphate + NADP+ <=> 4-Phospho-L-aspartate + NADPH + H+ (R02291, EC 1.2.1.11). Catalysed by aspartate-semialdehyde dehydrogenase: asdB (Mex_1p2896).
(3) L-Aspartate 4-semialdehyde => (2S,4S)-4-Hydroxy-2,3,4,5-tetrahydrodipicolinate. L-Aspartate 4-semialdehyde + Pyruvate <=> (2S,4S)-4-Hydroxy-2,3,4,5-tetrahydrodipicolinate + H2O (R10147, EC 4.3.3.7). Catalysed by 4-hydroxy-tetrahydrodipicolinate synthase: Mex_1p0521, dapA (Mex_1p3403).
(4) (2S,4S)-4-Hydroxy-2,3,4,5-tetrahydrodipicolinate => 2,3,4,5-Tetrahydrodipicolinate. 2,3,4,5-Tetrahydrodipicolinate + NAD+ + H2O <=> (2S,4S)-4-Hydroxy-2,3,4,5-tetrahydrodipicolinate + NADH + H+ (R04198, EC 1.17.1.8). Catalysed by 4-hydroxy-tetrahydrodipicolinate reductase: dapB (Mex_1p2473). Alternatively: 2,3,4,5-Tetrahydrodipicolinate + NADP+ + H2O <=> (2S,4S)-4-Hydroxy-2,3,4,5-tetrahydrodipicolinate + NADPH + H+ (R04199, EC 1.17.1.8). Catalysed by 4-hydroxy-tetrahydrodipicolinate reductase: dapB.
(5) 2,3,4,5-Tetrahydrodipicolinate => N-Succinyl-2-L-amino-6-oxoheptanedioate. Succinyl-CoA + 2,3,4,5-Tetrahydrodipicolinate + H2O <=> CoA + N-Succinyl-2-L-amino-6-oxoheptanedioate (R04365, EC 2.3.1.117). Catalysed by 2,3,4,5-tetrahydropyridine-2,6-dicarboxylate N-succinyltransferase: dapD (Mex_1p1465).
(6) N-Succinyl-2-L-amino-6-oxoheptanedioate => N-Succinyl-LL-2,6-diaminoheptanedioate. N-Succinyl-LL-2,6-diaminoheptanedioate + 2-Oxoglutarate <=> N-Succinyl-2-L-amino-6-oxoheptanedioate + L-Glutamate (R04475, EC 2.6.1.17). Catalysed by acetylornithine/N-succinyldiaminopimelate aminotransferase: argD (Mex_1p4464); N-succinyldiaminopimelate aminotransferase: Mex_1p2483.
(7) N-Succinyl-LL-2,6-diaminoheptanedioate => LL-2,6-Diaminoheptanedioate. N-Succinyl-LL-2,6-diaminoheptanedioate + H2O <=> Succinate + LL-2,6-Diaminoheptanedioate (R02734, EC 3.5.1.18). Catalysed by succinyl-diaminopimelate desuccinylase: dapE (Mex_1p1527).
(8) LL-2,6-Diaminoheptanedioate <=> meso-2,6-Diaminoheptanedioate (R02735, EC 5.1.1.7). Catalysed by diaminopimelate epimerase: dapF (Mex_1p2917).
(9) meso-2,6-Diaminoheptanedioate => L-Lysine. meso-2,6-Diaminoheptanedioate <=> L-Lysine + CO2 (R00451, EC 4.1.1.20). Catalysed by diaminopimelate decarboxylase: lysA (Mex_1p1718), Mex_1p3654.

[Methionine biosynthesis, aspartate => homoserine => methionine (module M00017, complete in this genome)]
(1) L-Aspartate => 4-Phospho-L-aspartate. Reaction R00480 (ask), as in step 1 of module M00016.
(2) 4-Phospho-L-aspartate => L-Aspartate 4-semialdehyde. Reaction R02291 (asdB), as in step 2 of module M00016.
(3) L-Aspartate 4-semialdehyde => L-Homoserine. L-Homoserine + NAD+ <=> L-Aspartate 4-semialdehyde + NADH + H+ (R01773, EC 1.1.1.3). Catalysed by homoserine dehydrogenase: hom (Mex_1p1941). Alternatively: L-Homoserine + NADP+ <=> L-Aspartate 4-semialdehyde + NADPH + H+ (R01775, EC 1.1.1.3). Catalysed by homoserine dehydrogenase: hom.
(4) L-Homoserine => O-Succinyl-L-homoserine. Succinyl-CoA + L-Homoserine <=> CoA + O-Succinyl-L-homoserine (R01777, EC 2.3.1.46). Catalysed by homoserine O-acetyltransferase/O-succinyltransferase: metX (Mex_1p1689), Mex_1p3602, Mex_1p4456; homoserine O-succinyltransferase/O-acetyltransferase: Mex_1p5056.
(5) O-Succinyl-L-homoserine => L-Cystathionine. O-Succinyl-L-homoserine + L-Cysteine <=> L-Cystathionine + Succinate (R03260, EC 2.5.1.48). Catalysed by cystathionine gamma-synthase: Mex_1p3060.
(6) From the product of step 3: L-Homoserine => O-Phospho-L-homoserine. ATP + L-Homoserine <=> ADP + O-Phospho-L-homoserine (R01771, EC 2.7.1.39). Catalysed by homoserine kinase type II: thrB (Mex_1p2714).
(7) O-Phospho-L-homoserine => L-Cystathionine. Reaction R13363. No gene is listed for this step.
(8) L-Cystathionine => L-Homocysteine. L-Cystathionine + H2O <=> L-Homocysteine + Ammonia + Pyruvate (R01286, EC 4.4.1.13). Catalysed by cysteine-S-conjugate beta-lyase: metC (Mex_1p4647).
(9) L-Homocysteine => L-Methionine. 5-Methyltetrahydrofolate + L-Homocysteine <=> Tetrahydrofolate + L-Methionine (R00946, EC 2.1.1.13). Catalysed by 5-methyltetrahydrofolate--homocysteine methyltransferase: metH (Mex_1p1494).

[Histidine biosynthesis, PRPP => histidine (module M00026, complete in this genome)]
(1) 5-Phospho-alpha-D-ribose 1-diphosphate => 1-(5-Phospho-D-ribosyl)-ATP. 1-(5-Phospho-D-ribosyl)-ATP + Diphosphate <=> ATP + 5-Phospho-alpha-D-ribose 1-diphosphate (R01071, EC 2.4.2.17). Catalysed by ATP phosphoribosyltransferase: hisG (Mex_1p1389); ATP phosphoribosyltransferase regulatory subunit: Mex_1p1390.
(2) 1-(5-Phospho-D-ribosyl)-ATP => Phosphoribosyl-AMP. 1-(5-Phospho-D-ribosyl)-ATP + H2O <=> Phosphoribosyl-AMP + Diphosphate (R04035, EC 3.6.1.31). Catalysed by phosphoribosyl-ATP pyrophosphohydrolase: hisE (Mex_1p2520).
(3) Phosphoribosyl-AMP => 5-(5-Phospho-D-ribosylaminoformimino)-1-(5-phosphoribosyl)-imidazole-4-carboxamide. Phosphoribosyl-AMP + H2O <=> 5-(5-Phospho-D-ribosylaminoformimino)-1-(5-phosphoribosyl)-imidazole-4-carboxamide (R04037, EC 3.5.4.19). Catalysed by phosphoribosyl-AMP cyclohydrolase: hisI (Mex_1p2263).
(4) 5-(5-Phospho-D-ribosylaminoformimino)-1-(5-phosphoribosyl)-imidazole-4-carboxamide <=> N-(5'-Phospho-D-1'-ribulosylformimino)-5-amino-1-(5''-phospho-D-ribosyl)-4-imidazolecarboxamide (R04640, EC 5.3.1.16). Catalysed by phosphoribosylformimino-5-aminoimidazole carboxamide ribotide isomerase: Mex_1p1767, hisA (Mex_1p2518).
(5) N-(5'-Phospho-D-1'-ribulosylformimino)-5-amino-1-(5''-phospho-D-ribosyl)-4-imidazolecarboxamide => D-erythro-1-(Imidazol-4-yl)glycerol 3-phosphate. N-(5'-Phospho-D-1'-ribulosylformimino)-5-amino-1-(5''-phospho-D-ribosyl)-4-imidazolecarboxamide + L-Glutamine <=> D-erythro-1-(Imidazol-4-yl)glycerol 3-phosphate + 1-(5'-Phosphoribosyl)-5-amino-4-imidazolecarboxamide + L-Glutamate (R04558, EC 4.3.2.10). Catalysed by imidazole glycerol-phosphate synthase subunit HisF: hisF (Mex_1p2519); imidazole glycerol-phosphate synthase subunit HisH: hisH (Mex_1p2517).
(6) D-erythro-1-(Imidazol-4-yl)glycerol 3-phosphate => 3-(Imidazol-4-yl)-2-oxopropyl phosphate. D-erythro-1-(Imidazol-4-yl)glycerol 3-phosphate <=> 3-(Imidazol-4-yl)-2-oxopropyl phosphate + H2O (R03457, EC 4.2.1.19). Catalysed by imidazoleglycerol-phosphate dehydratase: hisB (Mex_1p2515).
(7) 3-(Imidazol-4-yl)-2-oxopropyl phosphate => L-Histidinol phosphate. L-Histidinol phosphate + 2-Oxoglutarate <=> 3-(Imidazol-4-yl)-2-oxopropyl phosphate + L-Glutamate (R03243, EC 2.6.1.9). Catalysed by histidinol-phosphate aminotransferase: hisC (Mex_1p1486).
(8) L-Histidinol phosphate => L-Histidinol. L-Histidinol phosphate + H2O <=> L-Histidinol + Orthophosphate (R03013, EC 3.1.3.15). Catalysed by histidinol-phosphatase: Mex_1p4121, Mex_1p5008.
(9) L-Histidinol => L-Histidinal. L-Histidinol + NAD+ <=> L-Histidinal + NADH + H+ (R03012, EC 1.1.1.23). Catalysed by histidinol dehydrogenase: hisD (Mex_1p1961).
(10) L-Histidinal => L-Histidine. L-Histidinal + H2O + NAD+ <=> L-Histidine + NADH + H+ (R01163, EC 1.1.1.23). Catalysed by histidinol dehydrogenase: hisD.

[Shikimate pathway, phosphoenolpyruvate + erythrose-4P => chorismate (module M00022, complete in this genome)]
(1) Phosphoenolpyruvate + D-Erythrose 4-phosphate => 2-Dehydro-3-deoxy-D-arabino-heptonate 7-phosphate. Phosphoenolpyruvate + D-Erythrose 4-phosphate + H2O <=> 2-Dehydro-3-deoxy-D-arabino-heptonate 7-phosphate + Orthophosphate (R01826, EC 2.5.1.54). Catalysed by 3-deoxy-7-phosphoheptulonate synthase: aroG (Mex_1p1974).
(2) 2-Dehydro-3-deoxy-D-arabino-heptonate 7-phosphate => 3-Dehydroquinate. 2-Dehydro-3-deoxy-D-arabino-heptonate 7-phosphate <=> 3-Dehydroquinate + Orthophosphate (R03083, EC 4.2.3.4). Catalysed by shikimate kinase / 3-dehydroquinate synthase: Mex_1p1535.
(3) 3-Dehydroquinate => 3-Dehydroshikimate. 3-Dehydroquinate <=> 3-Dehydroshikimate + H2O (R03084, EC 4.2.1.10). Catalysed by 3-dehydroquinate dehydratase II: aroQ (Mex_1p0864).
(4) 3-Dehydroshikimate => Shikimate. Shikimate + NADP+ <=> 3-Dehydroshikimate + NADPH + H+ (R02413, EC 1.1.1.25). Catalysed by shikimate dehydrogenase: Mex_1p1380.
(5) Shikimate => Shikimate 3-phosphate. ATP + Shikimate <=> ADP + Shikimate 3-phosphate (R02412, EC 2.7.1.71). Catalysed by shikimate kinase: Mex_2p0462; shikimate kinase / 3-dehydroquinate synthase: Mex_1p1535.
(6) Shikimate 3-phosphate => 5-O-(1-Carboxyvinyl)-3-phosphoshikimate. Phosphoenolpyruvate + Shikimate 3-phosphate <=> Orthophosphate + 5-O-(1-Carboxyvinyl)-3-phosphoshikimate (R03460, EC 2.5.1.19). Catalysed by 3-phosphoshikimate 1-carboxyvinyltransferase: aroA (Mex_1p2118).
(7) 5-O-(1-Carboxyvinyl)-3-phosphoshikimate => Chorismate. 5-O-(1-Carboxyvinyl)-3-phosphoshikimate <=> Chorismate + Orthophosphate (R01714, EC 4.2.3.5). Catalysed by chorismate synthase: aroC (Mex_1p3197).

[Tryptophan biosynthesis, chorismate => tryptophan (module M00023, complete in this genome)]
(1) Chorismate => Anthranilate. Chorismate + Ammonia <=> Anthranilate + Pyruvate + H2O (R00985, EC 4.1.3.27). Catalysed by anthranilate synthase component I: trpE (Mex_1p5117); anthranilate synthase component II: trpG (Mex_1p5119). Alternatively: Chorismate + L-Glutamine <=> Anthranilate + Pyruvate + L-Glutamate (R00986, EC 4.1.3.27). Catalysed by anthranilate synthase component I: trpE; anthranilate synthase component II: trpG.
(2) Anthranilate => N-(5-Phospho-D-ribosyl)anthranilate. N-(5-Phospho-D-ribosyl)anthranilate + Diphosphate <=> Anthranilate + 5-Phospho-alpha-D-ribose 1-diphosphate (R01073, EC 2.4.2.18). Catalysed by anthranilate phosphoribosyltransferase: trpD (Mex_1p5120).
(3) N-(5-Phospho-D-ribosyl)anthranilate <=> 1-(2-Carboxyphenylamino)-1-deoxy-D-ribulose 5-phosphate (R03509, EC 5.3.1.24). Catalysed by phosphoribosylanthranilate isomerase: trpF (Mex_1p0050).
(4) 1-(2-Carboxyphenylamino)-1-deoxy-D-ribulose 5-phosphate => Indoleglycerol phosphate. 1-(2-Carboxyphenylamino)-1-deoxy-D-ribulose 5-phosphate <=> Indoleglycerol phosphate + CO2 + H2O (R03508, EC 4.1.1.48). Catalysed by indole-3-glycerol phosphate synthase: trpC (Mex_1p5121).
(5) Indoleglycerol phosphate => L-Tryptophan. L-Serine + Indoleglycerol phosphate <=> L-Tryptophan + D-Glyceraldehyde 3-phosphate + H2O (R02722, EC 4.2.1.20). Catalysed by tryptophan synthase alpha chain: trpA (Mex_1p4890); tryptophan synthase beta chain: trpB (Mex_1p0049).

[Ornithine biosynthesis, glutamate => ornithine (module M00028, complete in this genome)]
(1) L-Glutamate => N-Acetyl-L-glutamate. Acetyl-CoA + L-Glutamate <=> CoA + N-Acetyl-L-glutamate (R00259, EC 2.3.1.1). Catalysed by glutamate N-acetyltransferase / amino-acid N-acetyltransferase: argJ (Mex_1p0204).
(2) N-Acetyl-L-glutamate => N-Acetyl-L-glutamate 5-phosphate. ATP + N-Acetyl-L-glutamate <=> ADP + N-Acetyl-L-glutamate 5-phosphate (R02649, EC 2.7.2.8). Catalysed by acetylglutamate kinase: argB (Mex_1p2345).
(3) N-Acetyl-L-glutamate 5-phosphate => N-Acetyl-L-glutamate 5-semialdehyde. N-Acetyl-L-glutamate 5-semialdehyde + Orthophosphate + NADP+ <=> N-Acetyl-L-glutamate 5-phosphate + NADPH + H+ (R03443, EC 1.2.1.38). Catalysed by N-acetyl-gamma-glutamyl-phosphate reductase: argC (Mex_1p4920).
(4) N-Acetyl-L-glutamate 5-semialdehyde => N-Acetylornithine. N-Acetylornithine + 2-Oxoglutarate <=> N-Acetyl-L-glutamate 5-semialdehyde + L-Glutamate (R02283, EC 2.6.1.11). Catalysed by acetylornithine/N-succinyldiaminopimelate aminotransferase: argD.
(5) N-Acetylornithine => L-Ornithine. N-Acetylornithine + H2O <=> Acetate + L-Ornithine (R00669, EC 3.5.1.16). Catalysed by acetylornithine deacetylase: argE (Mex_1p0283). Alternatively: N-Acetylornithine + L-Glutamate <=> L-Ornithine + N-Acetyl-L-glutamate (R02282, EC 2.3.1.35). Catalysed by glutamate N-acetyltransferase / amino-acid N-acetyltransferase: argJ.

[Glycolysis, core module involving three-carbon compounds (module M00002, complete in this genome)]
(1) Glycerone phosphate <=> D-Glyceraldehyde 3-phosphate. D-Glyceraldehyde 3-phosphate <=> Glycerone phosphate (R01015, EC 5.3.1.1). Catalysed by triosephosphate isomerase (TIM): tpiA (Mex_1p5115).
(2) D-Glyceraldehyde 3-phosphate <=> 3-Phospho-D-glyceroyl phosphate. D-Glyceraldehyde 3-phosphate + Orthophosphate + NAD+ <=> 3-Phospho-D-glyceroyl phosphate + NADH + H+ (R01061, EC 1.2.1.12). Catalysed by glyceraldehyde 3-phosphate dehydrogenase (phosphorylating): gapA (Mex_1p2367).
(3) 3-Phospho-D-glyceroyl phosphate <=> 3-Phospho-D-glycerate. ATP + 3-Phospho-D-glycerate <=> ADP + 3-Phospho-D-glyceroyl phosphate (R01512, EC 2.7.2.3). Catalysed by phosphoglycerate kinase: pgk (Mex_1p2369).
(4) 3-Phospho-D-glycerate <=> 2-Phospho-D-glycerate. 2-Phospho-D-glycerate <=> 3-Phospho-D-glycerate (R01518, EC 5.4.2.11). Catalysed by 2,3-bisphosphoglycerate-dependent phosphoglycerate mutase: gpmA (Mex_1p1116), gpmA (Mex_1p1218), Mex_1p1219, gpmA (Mex_1p2472).
(5) 2-Phospho-D-glycerate <=> Phosphoenolpyruvate. 2-Phospho-D-glycerate <=> Phosphoenolpyruvate + H2O (R00658, EC 4.2.1.11). Catalysed by enolase 1/2/3: eno (Mex_1p2984).
(6) Phosphoenolpyruvate => Pyruvate. ATP + Pyruvate <=> ADP + Phosphoenolpyruvate (R00200, EC 2.7.1.40). Catalysed by pyruvate kinase: pyk (Mex_1p2749), pyk (Mex_1p2941), pyk (Mex_2p0140).

[Pentose phosphate pathway, non-oxidative phase, fructose-6P => ribose-5P (module M00007, complete in this genome)]
(1) D-Fructose 6-phosphate + D-Glyceraldehyde 3-phosphate <=> D-Erythrose 4-phosphate + D-Xylulose 5-phosphate (R01067, EC 2.2.1.1). Catalysed by transketolase: tkt (Mex_1p1861), Mex_1p2078, Mex_1p2079, tkt (Mex_1p4949).
(2) D-Erythrose 4-phosphate + D-Fructose 6-phosphate <=> Sedoheptulose 7-phosphate + D-Glyceraldehyde 3-phosphate. Sedoheptulose 7-phosphate + D-Glyceraldehyde 3-phosphate <=> D-Erythrose 4-phosphate + D-Fructose 6-phosphate (R08575, EC 2.2.1.2). Catalysed by transaldolase / glucose-6-phosphate isomerase: Mex_1p1862, Mex_1p4950.
(3) Sedoheptulose 7-phosphate + D-Glyceraldehyde 3-phosphate <=> D-Ribose 5-phosphate + D-Xylulose 5-phosphate (R01641, EC 2.2.1.1). Catalysed by transketolase: tkt, Mex_1p2078, Mex_1p2079.
(4) D-Xylulose 5-phosphate <=> D-Ribulose 5-phosphate. D-Ribulose 5-phosphate <=> D-Xylulose 5-phosphate (R01529, EC 5.1.3.1). Catalysed by ribulose-phosphate 3-epimerase: rpe (Mex_1p0768).
(5) D-Ribulose 5-phosphate <=> D-Ribose 5-phosphate. D-Ribose 5-phosphate <=> D-Ribulose 5-phosphate (R01056, EC 5.3.1.6). Catalysed by ribose 5-phosphate isomerase A: rpiA (Mex_1p2299).

[Serine biosynthesis, glycerate-3P => serine (module M00020, complete in this genome)]
(1) 3-Phospho-D-glycerate <=> 3-Phosphonooxypyruvate. 3-Phospho-D-glycerate + NAD+ <=> 3-Phosphonooxypyruvate + NADH + H+ (R01513, EC 1.1.1.95). Catalysed by D-3-phosphoglycerate dehydrogenase / 2-oxoglutarate reductase: serA (Mex_1p0105), serA (Mex_1p0486).
(2) 3-Phosphonooxypyruvate <=> O-Phospho-L-serine. O-Phospho-L-serine + 2-Oxoglutarate <=> 3-Phosphonooxypyruvate + L-Glutamate (R04173, EC 2.6.1.52). Catalysed by phosphoserine aminotransferase: serC (Mex_1p0485).
(3) O-Phospho-L-serine => L-Serine. O-Phospho-L-serine + H2O <=> L-Serine + Orthophosphate (R00582, EC 3.1.3.3). Catalysed by phosphoserine phosphatase: Mex_1p2848.

[Citrate cycle, first carbon oxidation, oxaloacetate => 2-oxoglutarate (module M00010, complete in this genome)]
(1) Oxaloacetate + Acetyl-CoA => Citrate. Citrate + CoA <=> Acetyl-CoA + H2O + Oxaloacetate (R00351, EC 2.3.3.1). Catalysed by citrate synthase: gltA (Mex_1p5129).
(2) Citrate => Isocitrate. Citrate <=> cis-Aconitate + H2O (R01325, EC 4.2.1.3). Catalysed by aconitate hydratase A / 2-methylisocitrate dehydratase: acnA (Mex_1p2828). Then: Isocitrate <=> cis-Aconitate + H2O (R01900, EC 4.2.1.3). Catalysed by aconitate hydratase A / 2-methylisocitrate dehydratase: acnA. Alternatively: Citrate <=> Isocitrate (R01324, EC 4.2.1.3). Catalysed by aconitate hydratase A / 2-methylisocitrate dehydratase: acnA.
(3) Isocitrate => 2-Oxoglutarate. Isocitrate + NADP+ <=> Oxalosuccinate + NADPH + H+ (R01899, EC 1.1.1.42). Catalysed by isocitrate dehydrogenase: icd (Mex_1p3354). Then: Oxalosuccinate <=> 2-Oxoglutarate + CO2 (R00268, EC 1.1.1.42). Catalysed by isocitrate dehydrogenase: icd. Alternatively: Isocitrate + NADP+ <=> 2-Oxoglutarate + CO2 + NADPH + H+ (R00267, EC 1.1.1.42). Catalysed by isocitrate dehydrogenase: icd.

[Proline biosynthesis, glutamate => proline (module M00015, complete in this genome)]
(1) L-Glutamate => L-Glutamyl 5-phosphate. ATP + L-Glutamate <=> ADP + L-Glutamyl 5-phosphate (R00239, EC 2.7.2.11). Catalysed by glutamate 5-kinase: proB (Mex_1p3071).
(2) L-Glutamyl 5-phosphate => L-Glutamate 5-semialdehyde. L-Glutamate 5-semialdehyde + Orthophosphate + NADP+ <=> L-Glutamyl 5-phosphate + NADPH + H+ (R03313, EC 1.2.1.41). Catalysed by glutamate-5-semialdehyde dehydrogenase: proA (Mex_1p3072).
(3) L-Glutamate 5-semialdehyde => (S)-1-Pyrroline-5-carboxylate. L-Glutamate 5-semialdehyde <=> (S)-1-Pyrroline-5-carboxylate + H2O (R03314). Non-enzymatic.
(4) (S)-1-Pyrroline-5-carboxylate => L-Proline. L-Proline + NADP+ <=> (S)-1-Pyrroline-5-carboxylate + NADPH + H+ (R01251, EC 1.5.1.2). Catalysed by pyrroline-5-carboxylate reductase: proC (Mex_1p4140).

[Arginine biosynthesis, ornithine => arginine (module M00844, complete in this genome)]
(1) Carbamoyl phosphate + L-Ornithine => L-Citrulline. Carbamoyl phosphate + L-Ornithine <=> Orthophosphate + L-Citrulline (R01398, EC 2.1.3.3). Catalysed by ornithine carbamoyltransferase: argF (Mex_1p4465).
(2) L-Citrulline + L-Aspartate => N-(L-Arginino)succinate. ATP + L-Citrulline + L-Aspartate <=> AMP + Diphosphate + N-(L-Arginino)succinate (R01954, EC 6.3.4.5). Catalysed by argininosuccinate synthase: argG (Mex_1p2294).
(3) N-(L-Arginino)succinate => L-Arginine + Fumarate. N-(L-Arginino)succinate <=> Fumarate + L-Arginine (R01086, EC 4.3.2.1). Catalysed by argininosuccinate lyase: argH (Mex_1p3503).

[Cysteine biosynthesis, serine => cysteine (module M00021, complete in this genome)]
(1) L-Serine => O-Acetyl-L-serine. L-Serine + Acetyl-CoA <=> O-Acetyl-L-serine + CoA (R00586, EC 2.3.1.30). Catalysed by serine O-acetyltransferase: cysE (Mex_1p0953), cysE (Mex_1p2100).
(2) O-Acetyl-L-serine + Hydrogen sulfide => L-Cysteine. O-Acetyl-L-serine + Hydrogen sulfide <=> L-Cysteine + Acetate (R00897, EC 2.5.1.47). Catalysed by cysteine synthase: cysK (Mex_1p0751), cysK (Mex_1p1278).

[Phenylalanine biosynthesis, chorismate => phenylpyruvate => phenylalanine (module M00024, partly present)]
(1) Chorismate <=> Prephenate (R01715, EC 5.4.99.5). Catalysed by chorismate mutase: Mex_1p0478.
(2) Prephenate => Phenylpyruvate. Prephenate <=> Phenylpyruvate + H2O + CO2 (R01373, EC 4.2.1.51). Catalysed by prephenate dehydratase: Mex_1p0232.
(3) Phenylpyruvate => L-Phenylalanine. L-Phenylalanine + 2-Oxoglutarate <=> Phenylpyruvate + L-Glutamate (R00694, EC 2.6.1.1, 2.6.1.9). Catalysed by aspartate aminotransferase: aatA (Mex_1p2053), Mex_1p2702; histidinol-phosphate aminotransferase: hisC.

[Isoleucine biosynthesis, pyruvate => 2-oxobutanoate (module M00535, partly present)]
(1) Pyruvate => (R)-2-Methylmalate. Reaction R07399. No gene is listed for this step.
(2) (R)-2-Methylmalate => 2-Methylmaleate. (R)-2-Methylmalate <=> 2-Methylmaleate + H2O (R03896, EC 4.2.1.35). Catalysed by 3-isopropylmalate/(R)-2-methylmalate dehydratase large subunit: leuC (Mex_1p4800); 3-isopropylmalate/(R)-2-methylmalate dehydratase small subunit: leuD (Mex_1p0186).
(3) 2-Methylmaleate => D-erythro-3-Methylmalate. 2-Methylmaleate + H2O <=> D-erythro-3-Methylmalate (R03898, EC 4.2.1.35). Catalysed by 3-isopropylmalate/(R)-2-methylmalate dehydratase large subunit: leuC; 3-isopropylmalate/(R)-2-methylmalate dehydratase small subunit: leuD.
(4) D-erythro-3-Methylmalate => 2-Oxobutanoate. 2-Oxobutanoate + CO2 + NADH + H+ <=> D-erythro-3-Methylmalate + NAD+ (R00994, EC 1.1.1.85). Catalysed by 3-isopropylmalate dehydrogenase: leuB (Mex_1p2491).

[Further reactions]
* N-Acetyl-L-citrulline => L-Citrulline. N-Acetyl-L-citrulline + H2O <=> Acetate + L-Citrulline (R09107, EC 3.5.1.16). Catalysed by acetylornithine deacetylase: argE.
* L-Threonine => 2-Oxobutanoate. L-Threonine <=> 2-Oxobutanoate + Ammonia (R00996, EC 4.3.1.19). Catalysed by threonine dehydratase: ilvA (Mex_1p3241).
* L-Methionine => S-Adenosyl-L-methionine. Orthophosphate + Diphosphate + S-Adenosyl-L-methionine <=> ATP + L-Methionine + H2O (R00177, EC 2.5.1.6). Catalysed by S-adenosylmethionine synthetase: metK (Mex_1p3521).
* L-Arginine => L-Ornithine + Urea. L-Arginine + H2O <=> L-Ornithine + Urea (R00551, EC 3.5.3.1). Catalysed by arginase: rocF (Mex_1p0363).
* O-Phospho-L-homoserine => L-Threonine. O-Phospho-L-homoserine + H2O <=> L-Threonine + Orthophosphate (R01466, EC 4.2.3.1). Catalysed by threonine synthase: thrC (Mex_1p3465).
* D-Fructose 1,6-bisphosphate <=> D-Glyceraldehyde 3-phosphate. D-Fructose 1,6-bisphosphate <=> Glycerone phosphate + D-Glyceraldehyde 3-phosphate (R01068, EC 4.1.2.13). Catalysed by fructose-bisphosphate aldolase, class II: cbbA (Mex_1p2370).
* Prephenate => 3-(4-Hydroxyphenyl)pyruvate. Prephenate + NAD+ <=> 3-(4-Hydroxyphenyl)pyruvate + CO2 + NADH + H+ (R01728, EC 1.3.1.12). Catalysed by cyclohexadieny/prephenate dehydrogenase: Mex_1p1485.
* 3-(4-Hydroxyphenyl)pyruvate => L-Tyrosine. L-Tyrosine + 2-Oxoglutarate <=> 3-(4-Hydroxyphenyl)pyruvate + L-Glutamate (R00734, EC 2.6.1.1, 2.6.1.9). Catalysed by aspartate aminotransferase: aatA, Mex_1p2702; histidinol-phosphate aminotransferase: hisC.
* L-Arogenate => L-Tyrosine. L-Arogenate + NAD+ <=> L-Tyrosine + CO2 + NADH + H+ (R00732, EC 1.3.1.43). Catalysed by cyclohexadieny/prephenate dehydrogenase: Mex_1p1485.
* L-Arogenate => L-Phenylalanine. L-Arogenate <=> L-Phenylalanine + H2O + CO2 (R00691, EC 4.2.1.51). Catalysed by prephenate dehydratase: Mex_1p0232.
* D-Ribose 5-phosphate => 5-Phospho-alpha-D-ribose 1-diphosphate. ATP + D-Ribose 5-phosphate <=> AMP + 5-Phospho-alpha-D-ribose 1-diphosphate (R01049, EC 2.7.6.1). Catalysed by ribose-phosphate pyrophosphokinase: prs (Mex_1p4249).
* 3-Methyl-2-oxobutanoic acid => alpha-Isopropylmalate. alpha-Isopropylmalate + CoA <=> Acetyl-CoA + 3-Methyl-2-oxobutanoic acid + H2O (R01213, EC 2.3.3.13). Catalysed by 2-isopropylmalate synthase: leuA (Mex_1p2867).
* alpha-Isopropylmalate => (2R,3S)-3-Isopropylmalate. (2R,3S)-3-Isopropylmalate <=> alpha-Isopropylmalate (R10170, EC 4.2.1.33). Catalysed by 3-isopropylmalate/(R)-2-methylmalate dehydratase large subunit: leuC; 3-isopropylmalate/(R)-2-methylmalate dehydratase small subunit: leuD.
* (2R,3S)-3-Isopropylmalate => 4-Methyl-2-oxopentanoate. (2R,3S)-3-Isopropylmalate + NAD+ <=> 4-Methyl-2-oxopentanoate + CO2 + NADH + H+ (R10052, EC 1.1.1.85). Catalysed by 3-isopropylmalate dehydrogenase: leuB.
* L-Aspartate <=> Oxaloacetate. L-Aspartate + 2-Oxoglutarate <=> Oxaloacetate + L-Glutamate (R00355, EC 2.6.1.1). Catalysed by aspartate aminotransferase: aatA, Mex_1p2702.
* L-Aspartate => L-Asparagine. ATP + L-Aspartate + L-Glutamine + H2O <=> AMP + Diphosphate + L-Asparagine + L-Glutamate (R00578, EC 6.3.5.4). Catalysed by asparagine synthase (glutamine-hydrolysing): Mex_1p5325.
* L-Glutamate => L-Glutamine. ATP + L-Glutamate + Ammonia <=> ADP + Orthophosphate + L-Glutamine (R00253, EC 6.3.1.2). Catalysed by glutamine synthetase: glnII (Mex_1p2378), glnA (Mex_1p2379), Mex_1p4098.
* L-Glutamine => L-Glutamate. 2 L-Glutamate + NADP+ <=> L-Glutamine + 2-Oxoglutarate + NADPH + H+ (R00114, EC 1.4.1.13). Catalysed by glutamate synthase (NADPH) large chain: gltB (Mex_1p3477); glutamate synthase (NADPH) small chain: gltD (Mex_1p3478).
* L-Threonine <=> Glycine. L-Threonine <=> Glycine + Acetaldehyde (R00751, EC 4.1.2.48). Catalysed by threonine aldolase: ltaE (Mex_1p3334), Mex_1p5100.
* Glycine <=> L-Serine. 5,10-Methylenetetrahydrofolate + Glycine + H2O <=> Tetrahydrofolate + L-Serine (R00945, EC 2.1.2.1). Catalysed by glycine hydroxymethyltransferase: glyA (Mex_1p3384).
* L-Serine => Pyruvate. L-Serine <=> Pyruvate + Ammonia (R00220, EC 4.3.1.17, 4.3.1.19). Catalysed by L-serine dehydratase: sdaB (Mex_1p4112); threonine dehydratase: ilvA.
* L-Ornithine => L-Proline. L-Ornithine <=> L-Proline + Ammonia (R00671, EC 4.3.1.12). Catalysed by ornithine cyclodeaminase: arcB (Mex_1p3003).
* (S)-1-Pyrroline-5-carboxylate => L-Proline. L-Proline + NAD+ <=> (S)-1-Pyrroline-5-carboxylate + NADH + H+ (R01248, EC 1.5.1.2). Catalysed by pyrroline-5-carboxylate reductase: proC.
* O-Phospho-L-serine => L-Cysteine. O-Phospho-L-serine + Hydrogen sulfide <=> L-Cysteine + Orthophosphate (R07274, EC 2.5.1.47). Catalysed by cysteine synthase: cysK.
* L-Histidinol => L-Histidine. L-Histidinol + 2 NAD+ + H2O <=> L-Histidine + 2 NADH + 2 H+ (R01158, EC 1.1.1.23). Catalysed by histidinol dehydrogenase: hisD.
* L-Leucine <=> 4-Methyl-2-oxopentanoate. L-Leucine + 2-Oxoglutarate <=> 4-Methyl-2-oxopentanoate + L-Glutamate (R01090, EC 2.6.1.42). Catalysed by branched-chain amino acid aminotransferase: Mex_1p2707, Mex_1p4282, Mex_1p5053.

[Modules complete in this genome]
* Valine/isoleucine biosynthesis, pyruvate => valine / 2-oxobutanoate => isoleucine (M00019)
* Serine biosynthesis, glycerate-3P => serine (M00020)
* Cysteine biosynthesis, serine => cysteine (M00021)
* Shikimate pathway, phosphoenolpyruvate + erythrose-4P => chorismate (M00022)
* Tryptophan biosynthesis, chorismate => tryptophan (M00023)
* Histidine biosynthesis, PRPP => histidine (M00026)
* Ornithine biosynthesis, glutamate => ornithine (M00028)
* Citrate cycle, first carbon oxidation, oxaloacetate => 2-oxoglutarate (M00010)
* Glycolysis, core module involving three-carbon compounds (M00002)
* PRPP biosynthesis, ribose-5P => PRPP (M00005)
* Pentose phosphate pathway, non-oxidative phase, fructose-6P => ribose-5P (M00007)
* Proline biosynthesis, glutamate => proline (M00015)
* Lysine biosynthesis, succinyl-DAP pathway, aspartate => lysine (M00016)
* Methionine biosynthesis, aspartate => homoserine => methionine (M00017)
* Threonine biosynthesis, aspartate => homoserine => threonine (M00018)
* Isoleucine biosynthesis, threonine => 2-oxobutanoate => isoleucine (M00570)
* Leucine biosynthesis, 2-oxoisovalerate => 2-oxoisocaproate (M00432)
* Arginine biosynthesis, ornithine => arginine (M00844)
